Peptidoglycan biosynthesis in Erythrobacter litoralis (strain HTCC2594)
Subsystem of Path2Models BMID000000141176, a genome-scale metabolic model of Erythrobacter litoralis (strain HTCC2594). It holds 15 reactions and 22 genes.
The model assigns no subsystems; reactions are grouped by the KEGG pathway of their KEGG reaction, so a group may be only a fragment of its pathway. Arrows are two-way because the pipeline did not curate directions.

1. UDP-N-acetylmuramoyl-L-alanyl-D-glutamyl-meso-2,6-diaminoheptanedioate:D-alanyl-D-alanine ligase(ADP-forming) (MNXR5251_i), EC 6.3.2.10, 6.3.2.15
   H(+) + UDP-N-acetylmuramoyl-L-alanyl-D-glutamyl-6-carboxy-L-lysyl-D-alanyl-D-alanine + ADP + phosphate <=> UDP-N-acetylmuramoyl-L-alanyl-D-gamma-glutamyl-meso-2,6-diaminoheptanedioate(4-) + ATP + D-alanyl-D-alanine  (intracellular)
   Genes: ELI_01775 or MetaCyc_GHLE_365_MONOMER
   KEGG R04617

2. D-alanine:D-alanine ligase (ADP-forming) (MNXR614_i), EC 6.3.2.4
   H(+) + D-alanyl-D-alanine + ADP + phosphate <=> 2 D-alanine zwitterion + ATP  (intracellular)
   Genes: ELI_01810 or ELI_06785 or MetaCyc_GHLE_372_MONOMER
   KEGG R01150

3. UDP-N-acetylmuramoyl-L-alanyl-D-glutamyl-L-lysine:alanyl-D-alanine ligase (ADP-forming) (MNXR56012_i), EC 6.3.2.10
   H(+) + ADP + UDP-N-acetyl-alpha-D-muramoyl-L-alanyl-gamma-D-glutamyl-L-lysyl-D-alanyl-D-alanine + phosphate <=> ATP + D-alanyl-D-alanine + UDP-N-acetylmuramoyl-L-alanyl-D-gamma-glutamyl-L-lysine(3-)  (intracellular)
   Genes: ELI_01775
   KEGG R04573

4. UDP-N-acetylmuramoyl-L-alanyl-D-glutamate:(L)-meso-2,6-diaminoheptanedioate gamma-ligase (ADP-forming) (MNXR5186_i), EC 6.3.2.13
   H(+) + UDP-N-acetylmuramoyl-L-alanyl-D-gamma-glutamyl-meso-2,6-diaminoheptanedioate(4-) + ADP + phosphate <=> ATP + meso-2,6-diaminopimelic acid dizwitterion + UDP-N-acetylmuramoyl-L-alanyl-D-glutamate(4-)  (intracellular)
   Genes: ELI_01770 or MetaCyc_GHLE_364_MONOMER
   KEGG R02788

5. UDP-N-acetylmuramoyl-L-alanine:D-glutamate ligase(ADP-forming) (MNXR5205_i), EC 6.3.2.9
   H(+) + ADP + phosphate + UDP-N-acetylmuramoyl-L-alanyl-D-glutamate(4-) <=> UDP-N-acetylmuramoyl-L-alaninate(3-) + ATP + D-glutamate  (intracellular)
   Genes: ELI_01785 or MetaCyc_GHLE_367_MONOMER
   KEGG R02783

6. UDP-N-acetylmuramate:L-alanine ligase (ADP-forming) (MNXR55986_i), EC 6.3.2.8
   H(+) + UDP-N-acetylmuramoyl-L-alaninate(3-) + ADP + phosphate <=> ATP + L-alanine zwitterion + UDP-N-acetyl-alpha-D-muramate  (intracellular)
   Genes: ELI_01800 or ELI_07350 or MetaCyc_GHLE_370_MONOMER
   KEGG R03193

7. UDP-N-acetylmuramate:NADP+ oxidoreductase (MNXR56251_i), EC 1.1.1.158
   H(+) + NADH(2-) + UDP-N-acetyl-3-O-(1-carboxylatovinyl)-alpha-D-glucosamine <=> UDP-N-acetyl-alpha-D-muramate + NAD(+)  (intracellular)
   Genes: ELI_01805
   KEGG R03191

8. UDP-N-acetylmuramate:NADP+ oxidoreductase (MNXR55988_i), EC 1.1.1.158
   H(+) + UDP-N-acetyl-3-O-(1-carboxylatovinyl)-alpha-D-glucosamine + NADPH <=> NADP(+) + UDP-N-acetyl-alpha-D-muramate  (intracellular)
   Genes: ELI_01805 or MetaCyc_GHLE_371_MONOMER
   KEGG R03192

9. undecaprenyl-diphosphate phosphohydrolase (MNXR56541_i), EC 3.6.1.27
   H2O + Undecaprenyl diphosphate <=> H(+) + ditrans,octacis-undecaprenyl phosphate + phosphate  (intracellular)
   Genes: ELI_12065
   KEGG R05627

10. UDPMurAc(oyl-L-Ala-D-gamma-Glu-L-Lys-D-Ala-D-Ala):undecaprenyl-phosphate phospho-N-acetylmuramoyl-pentapeptide-transferase (MNXR59903_i), EC 2.7.8.13
   undecaprenyldiphosphonato-N-acetylmuramoyl-L-alanyl-D-gamma-glutamyl-L-lysyl-D-alanyl-D-alanine + UMP(2-) <=> UDP-N-acetyl-alpha-D-muramoyl-L-alanyl-gamma-D-glutamyl-L-lysyl-D-alanyl-D-alanine + ditrans,octacis-undecaprenyl phosphate  (intracellular)
   Genes: ELI_01780
   KEGG R05629

11. UDP-N-acetylmuramoyl-L-alanyl-gamma-D-glutamyl-meso-2,6-diaminopimeloyl-D-alanyl-D-alanine:undecaprenyl-phosphate phospho-N-acetylmuramoyl-pentapeptide-transferase (MNXR36199_i), EC 2.7.8.13
   UDP-N-acetylmuramoyl-L-alanyl-D-glutamyl-6-carboxy-L-lysyl-D-alanyl-D-alanine + ditrans,octacis-undecaprenyl phosphate <=> N-acetylmuramoyl-L-alanyl-D-glutamyl-meso-2,6-diaminopimelyl-D-alanyl-D-alanine-diphosphoundecaprenol + UMP(2-)  (intracellular)
   Genes: ELI_01780 or MetaCyc_GHLE_366_MONOMER
   KEGG R05630

12. UDP-N-acetyl-D-glucosamine:undecaprenyl-diphospho-N-acetylmuramoyl-L-alanyl-gamma-D-glutamyl-meso-2,6-diaminopimeloyl-D-alanyl-D-alanine 4-beta-N-acetylglucosaminlytransferase (MNXR55985_i), EC 2.4.1.227
   H(+) + N-acetylmuramoyl-L-alanyl-D-glutamyl-meso-2,6-diaminopimelyl-D-alanyl-D-alanine-diphosphoundecaprenyl-N-acetylglucosamine + UDP <=> N-acetylmuramoyl-L-alanyl-D-glutamyl-meso-2,6-diaminopimelyl-D-alanyl-D-alanine-diphosphoundecaprenol + UDP-N-acetyl-alpha-D-glucosamine(2-)  (intracellular)
   Genes: ELI_01795 or MetaCyc_GHLE_369_MONOMER
   KEGG R05032, R06174

13. Phosphoenolpyruvate:UDP-N-acetyl-D-glucosamine 1-carboxyvinyl-transferase (MNXR55980_i), EC 2.5.1.7
   UDP-N-acetyl-alpha-D-glucosamine(2-) + phosphoenolpyruvate <=> UDP-N-acetyl-3-O-(1-carboxylatovinyl)-alpha-D-glucosamine + phosphate  (intracellular)
   Genes: ELI_12305 or MetaCyc_GHLE_2503_MONOMER
   KEGG R00660

14. UDP-N-acetyl-D-glucosamine:N-acetyl-alpha-D-muramyl(oyl-L-Ala-gamma-D-Glu-L-Lys-D-Ala-D-Ala)-diphosphoundecaprenol 4-beta-N-acetylglucosaminlytransferase (MNXR55984_i), EC 2.4.1.227
   H(+) + undecaprenyldiphosphonato-N-acetyl-(N-acetylglucosaminyl)muramoyl-L-alanyl-gamma-D-glutamyl-L-lysyl-D-alanyl-D-alanine + UDP <=> undecaprenyldiphosphonato-N-acetylmuramoyl-L-alanyl-D-gamma-glutamyl-L-lysyl-D-alanyl-D-alanine + UDP-N-acetyl-alpha-D-glucosamine(2-)  (intracellular)
   Genes: ELI_01795 or MetaCyc_GHLE_369_MONOMER
   KEGG R05662, R06173

15. ATP:undecaprenol phosphotransferase (MNXR33795_i), EC 2.7.1.66
   H(+) + ADP + ditrans,octacis-undecaprenyl phosphate <=> ATP + di-trans,poly-cis-undecaprenol  (intracellular)
   Genes: MetaCyc_GHLE_2455_MONOMER
   KEGG R05626

Genes: ELI_01775, MetaCyc_GHLE_365_MONOMER, ELI_01770, MetaCyc_GHLE_364_MONOMER, ELI_01800, ELI_07350, MetaCyc_GHLE_370_MONOMER, ELI_01785, MetaCyc_GHLE_367_MONOMER, ELI_01810, ELI_06785, MetaCyc_GHLE_372_MONOMER, ELI_12305, MetaCyc_GHLE_2503_MONOMER, ELI_01805, MetaCyc_GHLE_371_MONOMER, ELI_12065, ELI_01795, MetaCyc_GHLE_369_MONOMER, ELI_01780, MetaCyc_GHLE_366_MONOMER, MetaCyc_GHLE_2455_MONOMER